One subsystem of AGORA2 Haemophilus influenzae PittHH, a genome-scale metabolic model of Haemophilus influenzae PittHH, version 2.01: 10 reactions and 8 genes.
Reactions are grouped by the subsystem they have in other AGORA2 strains.

reaction | equation | compartment | EC | gene rule | PMID
N-Acetylneuraminate lyase | N-acetylneuraminate => N-acetyl-D-mannosamine + Pyruvate | cytoplasm | 4.1.3.3 | - | -
N-Acetyl-D-Mannosamine Kinase | N-acetyl-D-mannosamine + ATP => N-acetyl-D-mannosamine 6-phosphate(2-) + ADP + H+ | cytoplasm | 2.7.1.60 | CGSHIHH_RS08340 | -
N-acetylmannosamine 6-phosphate epimerase | N-acetyl-D-mannosamine 6-phosphate(2-) <=> N-acetyl-D-glucosamine 6-phosphate(2-) | cytoplasm | 5.1.3.9 | CGSHIHH_RS08345 | -
N-Acetylglucosamine-6-Phosphate Deacetylase | N-acetyl-D-glucosamine 6-phosphate(2-) + H2O => Acetate + D-Glucosamine 6-phosphate | cytoplasm | 3.5.1.25 | CGSHIHH_RS08470 | -
Glucosamine-6-Phosphate Deaminase | D-Glucosamine 6-phosphate + H2O => D-Fructose 6-phosphate + Ammonium | cytoplasm | 3.5.99.6 | - | -
Glutamine-Fructose-6-Phosphate Transaminase | D-Fructose 6-phosphate + L-glutamine => D-Glucosamine 6-phosphate + L-glutamate | cytoplasm | 2.6.1.16 | 374932.4.252.peg | -
UDP-N-Acetylglucosamine Diphosphorylase | N-Acetyl-D-glucosamine 1-phosphate + H+ + UTP => Diphosphate + UDP-N-acetyl-alpha-D-glucosamine(2-) | cytoplasm | 2.7.7.23 | 374932.4.1918_5_4.peg | -
UDP-N-Acetylglucosamine 4-Epimerase | UDP-N-acetyl-alpha-D-glucosamine(2-) <=> UDP-N-acetyl-D-galactosamine(2-) | cytoplasm | 5.1.3.7 | CGSHIHH_RS01525 | -
UDP-N-acetylglucosamine acyltransferase | (R)-3-Hydroxytetradecanoyl-[acyl-carrier protein] + UDP-N-acetyl-alpha-D-glucosamine(2-) <=> acyl carrier protein + UDP-3-O-(3-hydroxytetradecanoyl)-N-acetylglucosamine | cytoplasm | 2.3.1.129 | CGSHIHH_RS02040 | -
UDP-N-acetylglucosamine 1-carboxyvinyltransferase (EC 2.5.1.7) | Phosphoenolpyruvate + UDP-N-acetyl-alpha-D-glucosamine(2-) <=> phosphate + UDP-N-acetyl-3-O-(1-carboxyvinyl)-D-glucosamine | cytoplasm | 2.5.1.7 | CGSHIHH_RS01945 | -

Genes: CGSHIHH_RS08470, CGSHIHH_RS08345, CGSHIHH_RS08340, 374932.4.252.peg, CGSHIHH_RS01525, CGSHIHH_RS02040, CGSHIHH_RS01945, 374932.4.1918_5_4.peg

Subsystem: Aminosugar metabolism